Arginine and proline metabolism in Nitrosospira briensis C-128
Subsystem of KBase model GCF_000619905.2, a genome-scale metabolic model of Nitrosospira briensis C-128. It holds 17 reactions and 15 genes.
The model file names no subsystems; reactions are grouped by the subsystem or pathway that their identifiers have in BiGG, VMH, KEGG or MetaCyc, so a group may be only a fragment of its pathway.

1. N2-Acetyl-L-ornithine:2-oxoglutarate aminotransferase (rxn01637_c0), EC 2.6.1.11
   2-Oxoglutarate + N-Acetylornithine <-> L-Glutamate + 2-Acetamido-5-oxopentanoate  (cytosol)
   Genes: F822_RS03260

2. ATP:L-glutamate 5-phosphotransferase (rxn00179_c0), EC 2.7.2.11
   ATP + L-Glutamate <-> ADP + L-Glutamyl 5-phosphate  (cytosol)
   Genes: F822_RS13120

3. L-glutamate-5-semialdehyde:NADP+ 5-oxidoreductase (phosphorylating) (rxn02373_c0), EC 1.2.1.41
   NADPH + H+ + L-Glutamyl 5-phosphate -> NADP + Phosphate + L-Glutamate5-semialdehyde  (cytosol)
   Genes: F822_RS05615

4. L-glutamate 5-semialdehyde dehydratase (spontaneous) (rxn02374_c0)
   L-Glutamate5-semialdehyde -> H2O + H+ + 1-Pyrroline-5-carboxylate  (cytosol)

5. L-Proline:NADP+ 5-oxidoreductase (rxn00931_c0), EC 1.5.1.2
   NADP + L-Proline <-> NADPH + 2 H+ + 1-Pyrroline-5-carboxylate  (cytosol)
   Genes: F822_RS05305

6. L-Proline:NAD+ 5-oxidoreductase (rxn00929_c0), EC 1.5.1.2
   NAD + L-Proline <-> NADH + 2 H+ + 1-Pyrroline-5-carboxylate  (cytosol)
   Genes: F822_RS05305

7. Acetyl-CoA:L-glutamate N-acetyltransferase (rxn00192_c0), EC 2.3.1.1
   Acetyl-CoA + L-Glutamate -> CoA + H+ + N-Acetyl-L-glutamate  (cytosol)
   Genes: F822_RS03350 and F822_RS11795 and F822_RS06360

8. N2-Acetyl-L-ornithine:L-glutamate N-acetyltransferase (rxn01636_c0), EC 2.3.1.35
   L-Glutamate + N-Acetylornithine <-> Ornithine + N-Acetyl-L-glutamate  (cytosol)
   Genes: F822_RS03350

9. L-ornithine ammonia-lyase (cyclizing; L-proline-forming) (rxn00471_c0), EC 4.3.1.12
   Ornithine -> NH3 + L-Proline  (cytosol)
   Genes: F822_RS00740

10. Carbamoyl-phosphate:L-ornithine carbamoyltransferase (rxn01019_c0), EC 2.1.3.3
   Ornithine + Carbamoylphosphate -> Phosphate + H+ + Citrulline  (cytosol)
   Genes: F822_RS03255

11. L-ornithine carboxy-lyase (putrescine-forming) (rxn00470_c0), EC 4.1.1.17
   Ornithine + H+ -> CO2 + Putrescine  (cytosol)

12. ATP:N-acetyl-L-glutamate 5-phosphotransferase (rxn01917_c0), EC 2.7.2.8
   ATP + N-Acetyl-L-glutamate <-> ADP + n-acetylglutamyl-phosphate  (cytosol)
   Genes: F822_RS02890

13. N-acetyl-L-glutamate-5-semialdehyde:NADP+ 5-oxidoreductase (phosphrylating) (rxn02465_c0), EC 1.2.1.38
   NADPH + H+ + n-acetylglutamyl-phosphate -> NADP + Phosphate + 2-Acetamido-5-oxopentanoate  (cytosol)
   Genes: F822_RS05410

14. 4-Aminobutyraldehyde:NAD+ oxidoreductase (rxn01459_c0), EC 1.2.1.3
   H2O + NADP + 4-Aminobutanal -> NADPH + 2 H+ + GABA  (cytosol)
   Genes: F822_RS02080 and F822_RS07545

15. 4-aminobutanal:NAD+ 1-oxidoreductase (rxn01851_c0), EC 1.2.1.-, 1.2.1.19, 1.2.1.3
   H2O + NAD + 4-Aminobutanal -> NADH + 2 H+ + GABA  (cytosol)
   Genes: F822_RS02080 and F822_RS07545

16. N2-succinyl-L-arginine iminohydrolase (decarboxylating) (rxn02927_c0), EC 2.6.1.69, 3.5.3.23
   2 H2O + 2 H+ + N2-Succinyl-L-arginine -> CO2 + 2 NH3 + N2-Succinyl-L-ornithine  (cytosol)
   Genes: F822_RS13955

17. Urea-1-carboxylate amidohydrolase (rxn00002_c0), EC 3.5.1.54
   H2O + 3 H+ + Allophanate -> 2 CO2 + 2 NH3  (cytosol)
   Genes: F822_RS03605